One subsystem of ecModel (SysBioChalmers/EnzymeConstrained_humanModels), a genome-scale metabolic model of Homo sapiens: 100 reactions and 35 genes.

- 2-oxobutyrate [mitochondria] + CoA [mitochondria] + NAD+ [mitochondria] + 4.8393e-07 prot_P09622 [extracellular] + 4.8393e-07 prot_P11182 [extracellular] + 4.8393e-07 prot_P12694 [extracellular] + 4.8393e-07 prot_P21953 [extracellular] => CO2 [mitochondria] + NADH [mitochondria] + propanoyl-CoA [mitochondria]. (No1), encoded by BCKDHB and DLD and DBT and BCKDHA.
- FAD + propanoyl-CoA => pmet_HMR_3212 in the mitochondria. (arm), encoded by ACAD10 or ACADM or ACADS or ACAD8 or ACAD9 or ACADSB or ACAD11.
- pmet_HMR_3212 [mitochondria] + 2.8637e-08 prot_Q6JQN1 [extracellular] => acrylyl-CoA [mitochondria] + FADH2 [mitochondria]. (No1), encoded by ACAD10.
- acrylyl-CoA + FADH2 => pmet_HMR_3212_REV in the mitochondria. (reversible) (arm), encoded by ACAD10 or ACADM or ACADS or ACAD8 or ACAD9 or ACADSB or ACAD11.
- 2.8637e-08 prot_Q6JQN1 [extracellular] + pmet_HMR_3212_REV [mitochondria] => FAD [mitochondria] + propanoyl-CoA [mitochondria]. (reversible) (No1), encoded by ACAD10.
- AMP + PPi + propanoyl-CoA => pmet_HMR_3797 in the mitochondria. (arm), encoded by ACSS3 or ACSS2 or ACSS1.
- 2.9551e-08 prot_Q9H6R3 [extracellular] + pmet_HMR_3797 [mitochondria] => ATP [mitochondria] + CoA [mitochondria] + propanoate [mitochondria]. (No1), encoded by ACSS3.
- ATP + H+ + propanoate => pmet_HMR_4460 in the mitochondria. (arm), encoded by ACSS3 or ACSS2 or ACSS1.
- 2.7612e-06 prot_Q9H6R3 [extracellular] + pmet_HMR_4460 [mitochondria] => PPi [mitochondria] + propinol adenylate [mitochondria]. (No1), encoded by ACSS3.
- PPi + propinol adenylate => pmet_HMR_4460_REV in the mitochondria. (reversible) (arm), encoded by ACSS3 or ACSS2 or ACSS1.
- 2.9551e-08 prot_Q9H6R3 [extracellular] + pmet_HMR_4460_REV [mitochondria] => ATP [mitochondria] + H+ [mitochondria] + propanoate [mitochondria]. (reversible) (No1), encoded by ACSS3.
- ATP + CoA + propanoate => pmet_HMR_3797_REV in the mitochondria. (reversible) (arm), encoded by ACSS3 or ACSS2 or ACSS1.
- 1.917e-06 prot_Q9H6R3 [extracellular] + pmet_HMR_3797_REV [mitochondria] => AMP [mitochondria] + PPi [mitochondria] + propanoyl-CoA [mitochondria]. (reversible) (No1), encoded by ACSS3.
- 2 propanoyl-CoA [mitochondria] + 3.0864e-07 prot_P24752 [extracellular] => CoA [mitochondria] + 2-Methyl-3-Oxo-Valeryl Coenzyme A [mitochondria]. Formation of 2-Methyl-3-Oxo-Valeryl Coa (No1), encoded by ACAT1.
- CoA [mitochondria] + 2-Methyl-3-Oxo-Valeryl Coenzyme A [mitochondria] + 9.4162e-06 prot_P24752 [extracellular] => 2 propanoyl-CoA [mitochondria]. Formation of 2-Methyl-3-Oxo-Valeryl Coa (reversible) (No1), encoded by ACAT1.
- 1.917e-06 prot_Q9NR19 [extracellular] + pmet_HMR_3797_REV [mitochondria] => AMP [mitochondria] + PPi [mitochondria] + propanoyl-CoA [mitochondria]. (reversible) (No2), encoded by ACSS2.
- 1.917e-06 prot_Q9NUB1 [extracellular] + pmet_HMR_3797_REV [mitochondria] => AMP [mitochondria] + PPi [mitochondria] + propanoyl-CoA [mitochondria]. (reversible) (No3), encoded by ACSS1.
- 2.9551e-08 prot_Q9NR19 [extracellular] + pmet_HMR_4460_REV [mitochondria] => ATP [mitochondria] + H+ [mitochondria] + propanoate [mitochondria]. (reversible) (No2), encoded by ACSS2.
- 2.9551e-08 prot_Q9NUB1 [extracellular] + pmet_HMR_4460_REV [mitochondria] => ATP [mitochondria] + H+ [mitochondria] + propanoate [mitochondria]. (reversible) (No3), encoded by ACSS1.
- 2.7612e-06 prot_Q9NR19 [extracellular] + pmet_HMR_4460 [mitochondria] => PPi [mitochondria] + propinol adenylate [mitochondria]. (No2), encoded by ACSS2.
- 2.7612e-06 prot_Q9NUB1 [extracellular] + pmet_HMR_4460 [mitochondria] => PPi [mitochondria] + propinol adenylate [mitochondria]. (No3), encoded by ACSS1.
- 2.9551e-08 prot_Q9NR19 [extracellular] + pmet_HMR_3797 [mitochondria] => ATP [mitochondria] + CoA [mitochondria] + propanoate [mitochondria]. (No2), encoded by ACSS2.
- 2.9551e-08 prot_Q9NUB1 [extracellular] + pmet_HMR_3797 [mitochondria] => ATP [mitochondria] + CoA [mitochondria] + propanoate [mitochondria]. (No3), encoded by ACSS1.
- 1.4468e-05 prot_P11310 [extracellular] + pmet_HMR_3212_REV [mitochondria] => FAD [mitochondria] + propanoyl-CoA [mitochondria]. (reversible) (No2), encoded by ACADM.
- 6.825e-06 prot_P16219 [extracellular] + pmet_HMR_3212_REV [mitochondria] => FAD [mitochondria] + propanoyl-CoA [mitochondria]. (reversible) (No3), encoded by ACADS.
- 2.8637e-08 prot_Q9UKU7 [extracellular] + pmet_HMR_3212_REV [mitochondria] => FAD [mitochondria] + propanoyl-CoA [mitochondria]. (reversible) (No4), encoded by ACAD8.
- 2.8637e-08 prot_Q9H845 [extracellular] + pmet_HMR_3212_REV [mitochondria] => FAD [mitochondria] + propanoyl-CoA [mitochondria]. (reversible) (No5), encoded by ACAD9.
- 6.825e-06 prot_P45954 [extracellular] + pmet_HMR_3212_REV [mitochondria] => FAD [mitochondria] + propanoyl-CoA [mitochondria]. (reversible) (No6), encoded by ACADSB.
- 2.8637e-08 prot_Q709F0 [extracellular] + pmet_HMR_3212_REV [mitochondria] => FAD [mitochondria] + propanoyl-CoA [mitochondria]. (reversible) (No7), encoded by ACAD11.
- pmet_HMR_3212 [mitochondria] + 1.4468e-05 prot_P11310 [extracellular] => acrylyl-CoA [mitochondria] + FADH2 [mitochondria]. (No2), encoded by ACADM.
- pmet_HMR_3212 [mitochondria] + 6.825e-06 prot_P16219 [extracellular] => acrylyl-CoA [mitochondria] + FADH2 [mitochondria]. (No3), encoded by ACADS.
- pmet_HMR_3212 [mitochondria] + 2.8637e-08 prot_Q9UKU7 [extracellular] => acrylyl-CoA [mitochondria] + FADH2 [mitochondria]. (No4), encoded by ACAD8.
- pmet_HMR_3212 [mitochondria] + 2.8637e-08 prot_Q9H845 [extracellular] => acrylyl-CoA [mitochondria] + FADH2 [mitochondria]. (No5), encoded by ACAD9.
- pmet_HMR_3212 [mitochondria] + 6.825e-06 prot_P45954 [extracellular] => acrylyl-CoA [mitochondria] + FADH2 [mitochondria]. (No6), encoded by ACADSB.
- pmet_HMR_3212 [mitochondria] + 2.8637e-08 prot_Q709F0 [extracellular] => acrylyl-CoA [mitochondria] + FADH2 [mitochondria]. (No7), encoded by ACAD11.
- H+ [cytosol] + malonyl-CoA [cytosol] + 2.0576e-06 prot_O95822 [extracellular] => acetyl-CoA [cytosol] + CO2 [cytosol]. (No1), encoded by MLYCD.
- H+ [mitochondria] + malonyl-CoA [mitochondria] + 2.0576e-06 prot_O95822 [extracellular] => acetyl-CoA [mitochondria] + CO2 [mitochondria]. (No1), encoded by MLYCD.
- H+ [peroxisome] + malonyl-CoA [peroxisome] + 2.0576e-06 prot_O95822 [extracellular] => acetyl-CoA [peroxisome] + CO2 [peroxisome]. (No1), encoded by MLYCD.
- AMP + PPi + propanoyl-CoA => pmet_HMR_0153 in the cytosol. (arm), encoded by ACSS3 or ACSS2 or ACSS1.
- 2.9551e-08 prot_Q9H6R3 [extracellular] + pmet_HMR_0153 [cytosol] => ATP [cytosol] + CoA [cytosol] + propanoate [cytosol]. (No1), encoded by ACSS3.
- ATP + H+ + propanoate => pmet_HMR_4459 in the cytosol. (arm), encoded by ACSS3 or ACSS2 or ACSS1.
- 2.7612e-06 prot_Q9H6R3 [extracellular] + pmet_HMR_4459 [cytosol] => PPi [cytosol] + propinol adenylate [cytosol]. (No1), encoded by ACSS3.
- CoA + propinol adenylate => pmet_HMR_4331_REV in the cytosol. (reversible) (arm), encoded by ACSS3 or ACSS2 or ACSS1.
- 1.917e-06 prot_Q9H6R3 [extracellular] + pmet_HMR_4331_REV [cytosol] => AMP [cytosol] + H+ [cytosol] + propanoyl-CoA [cytosol]. (reversible) (No1), encoded by ACSS3.
- AMP + H+ + propanoyl-CoA => pmet_HMR_4331 in the cytosol. (arm), encoded by ACSS3 or ACSS2 or ACSS1.
- 2.9551e-08 prot_Q9H6R3 [extracellular] + pmet_HMR_4331 [cytosol] => CoA [cytosol] + propinol adenylate [cytosol]. (No1), encoded by ACSS3.
- PPi + propinol adenylate => pmet_HMR_4459_REV in the cytosol. (reversible) (arm), encoded by ACSS3 or ACSS2 or ACSS1.
- 2.9551e-08 prot_Q9H6R3 [extracellular] + pmet_HMR_4459_REV [cytosol] => ATP [cytosol] + H+ [cytosol] + propanoate [cytosol]. (reversible) (No1), encoded by ACSS3.
- ATP [cytosol] + CoA [cytosol] + propanoate [cytosol] + 1.917e-06 prot_Q9NR19 [extracellular] => ADP [cytosol] + Pi [cytosol] + propanoyl-CoA [cytosol]. Acetate Coenzyme A Ligase (ADP-Forming) (No1), encoded by ACSS2.
- ATP + CoA + propanoate => pmet_HMR_0153_REV in the cytosol. (reversible) (arm), encoded by ACSS3 or ACSS2 or ACSS1.
- 1.917e-06 prot_Q9H6R3 [extracellular] + pmet_HMR_0153_REV [cytosol] => AMP [cytosol] + PPi [cytosol] + propanoyl-CoA [cytosol]. (reversible) (No1), encoded by ACSS3.
- 1.917e-06 prot_Q9NR19 [extracellular] + pmet_HMR_0153_REV [cytosol] => AMP [cytosol] + PPi [cytosol] + propanoyl-CoA [cytosol]. (reversible) (No2), encoded by ACSS2.
- 1.917e-06 prot_Q9NUB1 [extracellular] + pmet_HMR_0153_REV [cytosol] => AMP [cytosol] + PPi [cytosol] + propanoyl-CoA [cytosol]. (reversible) (No3), encoded by ACSS1.
- 2.9551e-08 prot_Q9NR19 [extracellular] + pmet_HMR_4459_REV [cytosol] => ATP [cytosol] + H+ [cytosol] + propanoate [cytosol]. (reversible) (No2), encoded by ACSS2.
- 2.9551e-08 prot_Q9NUB1 [extracellular] + pmet_HMR_4459_REV [cytosol] => ATP [cytosol] + H+ [cytosol] + propanoate [cytosol]. (reversible) (No3), encoded by ACSS1.
- 2.9551e-08 prot_Q9NR19 [extracellular] + pmet_HMR_4331 [cytosol] => CoA [cytosol] + propinol adenylate [cytosol]. (No2), encoded by ACSS2.
- 2.9551e-08 prot_Q9NUB1 [extracellular] + pmet_HMR_4331 [cytosol] => CoA [cytosol] + propinol adenylate [cytosol]. (No3), encoded by ACSS1.
- 1.917e-06 prot_Q9NR19 [extracellular] + pmet_HMR_4331_REV [cytosol] => AMP [cytosol] + H+ [cytosol] + propanoyl-CoA [cytosol]. (reversible) (No2), encoded by ACSS2.
- 1.917e-06 prot_Q9NUB1 [extracellular] + pmet_HMR_4331_REV [cytosol] => AMP [cytosol] + H+ [cytosol] + propanoyl-CoA [cytosol]. (reversible) (No3), encoded by ACSS1.
- 2.7612e-06 prot_Q9NR19 [extracellular] + pmet_HMR_4459 [cytosol] => PPi [cytosol] + propinol adenylate [cytosol]. (No2), encoded by ACSS2.
- 2.7612e-06 prot_Q9NUB1 [extracellular] + pmet_HMR_4459 [cytosol] => PPi [cytosol] + propinol adenylate [cytosol]. (No3), encoded by ACSS1.
- 2.9551e-08 prot_Q9NR19 [extracellular] + pmet_HMR_0153 [cytosol] => ATP [cytosol] + CoA [cytosol] + propanoate [cytosol]. (No2), encoded by ACSS2.
- 2.9551e-08 prot_Q9NUB1 [extracellular] + pmet_HMR_0153 [cytosol] => ATP [cytosol] + CoA [cytosol] + propanoate [cytosol]. (No3), encoded by ACSS1.
- 3-oxopropanoate [mitochondria] + CoA [mitochondria] + NAD+ [mitochondria] + 2.2046e-05 prot_Q02252 [extracellular] => acetyl-CoA [mitochondria] + CO2 [mitochondria] + NADH [mitochondria]. (No1), encoded by ALDH6A1.
- hydracrylate [mitochondria] + NAD+ [mitochondria] + 7.8006e-07 prot_Q15392 [extracellular] => 3-oxopropanoate [mitochondria] + H+ [mitochondria] + NADH [mitochondria]. (No1), encoded by DHCR24.
- 3-hydroxypropionyl-CoA [mitochondria] + H2O [mitochondria] + 9.838e-07 prot_Q6NVY1 [extracellular] => CoA [mitochondria] + H+ [mitochondria] + hydracrylate [mitochondria]. (No1), encoded by HIBCH.
- 3-hydroxypropionyl-CoA + NADP+ => pmet_HMR_9804 in the mitochondria. (arm), encoded by HSD3B7 or HTATIP2 or RDH10 or CBR4 or CTBP1 or RDH13 or BDH2 or HSD11B1L or SDR42E1 or WWOX or AKR1C1 or ADH5 or AKR1B10 or HSD17B11 or HSD17B8 or RDH14.
- pmet_HMR_9804 [mitochondria] + 0.0015753 prot_Q9H2F3 [extracellular] => H+ [mitochondria] + NADPH [mitochondria] + 3-oxopropionyl-CoA [mitochondria]. (No1), encoded by HSD3B7.
- H+ + NADPH + 3-oxopropionyl-CoA => pmet_HMR_9804_REV in the mitochondria. (reversible) (arm), encoded by HSD3B7 or HTATIP2 or RDH10 or CBR4 or CTBP1 or RDH13 or BDH2 or HSD11B1L or SDR42E1 or WWOX or AKR1C1 or ADH5 or AKR1B10 or HSD17B11 or HSD17B8 or RDH14.
- 0.0015753 prot_Q9H2F3 [extracellular] + pmet_HMR_9804_REV [mitochondria] => 3-hydroxypropionyl-CoA [mitochondria] + NADP+ [mitochondria]. (reversible) (No1), encoded by HSD3B7.
- 1.5518e-06 prot_Q9BUP3 [extracellular] + pmet_HMR_9804_REV [mitochondria] => 3-hydroxypropionyl-CoA [mitochondria] + NADP+ [mitochondria]. (reversible) (No2), encoded by HTATIP2.
- 0.50505 prot_Q8IZV5 [extracellular] + pmet_HMR_9804_REV [mitochondria] => 3-hydroxypropionyl-CoA [mitochondria] + NADP+ [mitochondria]. (reversible) (No3), encoded by RDH10.
- 1.5518e-06 prot_Q8N4T8 [extracellular] + pmet_HMR_9804_REV [mitochondria] => 3-hydroxypropionyl-CoA [mitochondria] + NADP+ [mitochondria]. (reversible) (No4), encoded by CBR4.
- 1.5518e-06 prot_Q13363 [extracellular] + pmet_HMR_9804_REV [mitochondria] => 3-hydroxypropionyl-CoA [mitochondria] + NADP+ [mitochondria]. (reversible) (No5), encoded by CTBP1.
- 1.5518e-06 prot_Q8NBN7 [extracellular] + pmet_HMR_9804_REV [mitochondria] => 3-hydroxypropionyl-CoA [mitochondria] + NADP+ [mitochondria]. (reversible) (No6), encoded by RDH13.
- 0.00054825 prot_Q9BUT1 [extracellular] + pmet_HMR_9804_REV [mitochondria] => 3-hydroxypropionyl-CoA [mitochondria] + NADP+ [mitochondria]. (reversible) (No7), encoded by BDH2.
- 1.5518e-06 prot_Q7Z5J1 [extracellular] + pmet_HMR_9804_REV [mitochondria] => 3-hydroxypropionyl-CoA [mitochondria] + NADP+ [mitochondria]. (reversible) (No8), encoded by HSD11B1L.
- 1.5518e-06 prot_Q8WUS8 [extracellular] + pmet_HMR_9804_REV [mitochondria] => 3-hydroxypropionyl-CoA [mitochondria] + NADP+ [mitochondria]. (reversible) (No9), encoded by SDR42E1.
- 1.5518e-06 prot_Q9NZC7 [extracellular] + pmet_HMR_9804_REV [mitochondria] => 3-hydroxypropionyl-CoA [mitochondria] + NADP+ [mitochondria]. (reversible) (No10), encoded by WWOX.
- 0.00019425 prot_Q04828 [extracellular] + pmet_HMR_9804_REV [mitochondria] => 3-hydroxypropionyl-CoA [mitochondria] + NADP+ [mitochondria]. (reversible) (No11), encoded by AKR1C1.
- 5.7774e-08 prot_P11766 [extracellular] + pmet_HMR_9804_REV [mitochondria] => 3-hydroxypropionyl-CoA [mitochondria] + NADP+ [mitochondria]. (reversible) (No12), encoded by ADH5.
- 1.5518e-06 prot_O60218 [extracellular] + pmet_HMR_9804_REV [mitochondria] => 3-hydroxypropionyl-CoA [mitochondria] + NADP+ [mitochondria]. (reversible) (No13), encoded by AKR1B10.
- 4.7893e-05 prot_Q8NBQ5 [extracellular] + pmet_HMR_9804_REV [mitochondria] => 3-hydroxypropionyl-CoA [mitochondria] + NADP+ [mitochondria]. (reversible) (No14), encoded by HSD17B11.
- 4.7893e-05 prot_Q92506 [extracellular] + pmet_HMR_9804_REV [mitochondria] => 3-hydroxypropionyl-CoA [mitochondria] + NADP+ [mitochondria]. (reversible) (No15), encoded by HSD17B8.
- 1.5518e-06 prot_Q9HBH5 [extracellular] + pmet_HMR_9804_REV [mitochondria] => 3-hydroxypropionyl-CoA [mitochondria] + NADP+ [mitochondria]. (reversible) (No16), encoded by RDH14.
- pmet_HMR_9804 [mitochondria] + 1.1067e-06 prot_Q9BUP3 [extracellular] => H+ [mitochondria] + NADPH [mitochondria] + 3-oxopropionyl-CoA [mitochondria]. (No2), encoded by HTATIP2.
- pmet_HMR_9804 [mitochondria] + 0.15432 prot_Q8IZV5 [extracellular] => H+ [mitochondria] + NADPH [mitochondria] + 3-oxopropionyl-CoA [mitochondria]. (No3), encoded by RDH10.
- pmet_HMR_9804 [mitochondria] + 1.1067e-06 prot_Q8N4T8 [extracellular] => H+ [mitochondria] + NADPH [mitochondria] + 3-oxopropionyl-CoA [mitochondria]. (No4), encoded by CBR4.
- pmet_HMR_9804 [mitochondria] + 1.1067e-06 prot_Q13363 [extracellular] => H+ [mitochondria] + NADPH [mitochondria] + 3-oxopropionyl-CoA [mitochondria]. (No5), encoded by CTBP1.
- pmet_HMR_9804 [mitochondria] + 1.1067e-06 prot_Q8NBN7 [extracellular] => H+ [mitochondria] + NADPH [mitochondria] + 3-oxopropionyl-CoA [mitochondria]. (No6), encoded by RDH13.
- pmet_HMR_9804 [mitochondria] + 0.00054825 prot_Q9BUT1 [extracellular] => H+ [mitochondria] + NADPH [mitochondria] + 3-oxopropionyl-CoA [mitochondria]. (No7), encoded by BDH2.
- pmet_HMR_9804 [mitochondria] + 1.1067e-06 prot_Q7Z5J1 [extracellular] => H+ [mitochondria] + NADPH [mitochondria] + 3-oxopropionyl-CoA [mitochondria]. (No8), encoded by HSD11B1L.
- pmet_HMR_9804 [mitochondria] + 1.1067e-06 prot_Q8WUS8 [extracellular] => H+ [mitochondria] + NADPH [mitochondria] + 3-oxopropionyl-CoA [mitochondria]. (No9), encoded by SDR42E1.
- pmet_HMR_9804 [mitochondria] + 1.1067e-06 prot_Q9NZC7 [extracellular] => H+ [mitochondria] + NADPH [mitochondria] + 3-oxopropionyl-CoA [mitochondria]. (No10), encoded by WWOX.
- pmet_HMR_9804 [mitochondria] + 0.00018275 prot_Q04828 [extracellular] => H+ [mitochondria] + NADPH [mitochondria] + 3-oxopropionyl-CoA [mitochondria]. (No11), encoded by AKR1C1.
- 9.812e-07 prot_P11766 [extracellular] + pmet_HMR_9804 [mitochondria] => H+ [mitochondria] + NADPH [mitochondria] + 3-oxopropionyl-CoA [mitochondria]. (No12), encoded by ADH5.
- 1.1067e-06 prot_O60218 [extracellular] + pmet_HMR_9804 [mitochondria] => H+ [mitochondria] + NADPH [mitochondria] + 3-oxopropionyl-CoA [mitochondria]. (No13), encoded by AKR1B10.
- pmet_HMR_9804 [mitochondria] + 4.7893e-05 prot_Q8NBQ5 [extracellular] => H+ [mitochondria] + NADPH [mitochondria] + 3-oxopropionyl-CoA [mitochondria]. (No14), encoded by HSD17B11.
- pmet_HMR_9804 [mitochondria] + 4.7893e-05 prot_Q92506 [extracellular] => H+ [mitochondria] + NADPH [mitochondria] + 3-oxopropionyl-CoA [mitochondria]. (No15), encoded by HSD17B8.
- pmet_HMR_9804 [mitochondria] + 1.1067e-06 prot_Q9HBH5 [extracellular] => H+ [mitochondria] + NADPH [mitochondria] + 3-oxopropionyl-CoA [mitochondria]. (No16), encoded by RDH14.

Genes: ACSS3, ACSS2, ACSS1, ACAD10, ACADM, ACADS, ACAD8, ACAD9, ACADSB, ACAD11, BCKDHB, DLD, DBT, BCKDHA, MLYCD, ALDH6A1, DHCR24, HIBCH, HSD3B7, HTATIP2, RDH10, CBR4, CTBP1, RDH13, BDH2, HSD11B1L, SDR42E1, WWOX, AKR1C1, ADH5, AKR1B10, HSD17B11, HSD17B8, RDH14, ACAT1

Subsystem: Propanoate metabolism